One subsystem of AGORA2 Campylobacter coli 90 3, a genome-scale metabolic model of Campylobacter coli 90 3, version 2.01: 100 reactions and 7 genes.

reaction | equation | compartment | EC | gene rule | PMID
2-methylpropionyl-ACPmalonyl-[acyl-carrier-protein] C-acyltransferase (decarboxylating) | 2-methylpropionyl-ACP,isobutyryl-ACP + H+ + Malonyl-[acyl-carrier protein] => 4-methyl-3-oxo-pentanoyl-ACP + acyl carrier protein + CO2 | cytosol | 2.3.1.41 | CCO10_RS01910 and (CCO10_RS05240 or CCO10_RS07690) | -
4-methyl-3-oxo-pentanoyl-ACPNADP+ oxidoreductase | 4-methyl-3-oxo-pentanoyl-ACP + H+ + NADPH <=> 4-methyl-3-hydroxy-pentanoyl-ACP + NADP+ | cytosol | 1.1.1.100 | CCO10_RS01890 or CCO10_RS00320 | -
acyl-[acyl-carrier-protein] synthetase  (n-C12:0) | acyl carrier protein + ATP + laurate => AMP + Dodecanoyl-ACP (n-C12:0ACP) + Diphosphate | cytosol | 6.2.1.20 | - | -
3-oxoacyl-[acyl-carrier-protein] synthase (n-C14:0) | Dodecanoyl-ACP (n-C12:0ACP) + H+ + Malonyl-[acyl-carrier protein] => 3-Oxotetradecanoyl-[acyl-carrier protein] + acyl carrier protein + CO2 | cytosol | 2.3.1.41 | CCO10_RS01910 and (CCO10_RS07690 or CCO10_RS05240) | -
3-oxoacyl-[acyl-carrier-protein] reductase (n-C14:0) | 3-Oxotetradecanoyl-[acyl-carrier protein] + H+ + NADPH <=> (R)-3-Hydroxytetradecanoyl-[acyl-carrier protein] + NADP+ | cytosol | 1.1.1.100 | (CCO10_RS01890 or CCO10_RS00320) or WP_002778432.1 | -
3-hydroxyacyl-[acyl-carrier-protein] dehydratase (n-C14:0) | (R)-3-Hydroxytetradecanoyl-[acyl-carrier protein] => H2O + trans-Tetradec-2-enoyl-[acyl-carrier protein] | cytosol | 4.2.1.59 | - | -
enoyl-[acyl-carrier-protein] reductase (NADH) (n-C14:0) | H+ + NADH + trans-Tetradec-2-enoyl-[acyl-carrier protein] => Myristoyl-ACP (n-C14:0ACP) + NAD+ | cytosol | 1.3.1.9 | CCO10_RS04585 | -
3-oxoacyl-[acyl-carrier-protein] synthase (n-C16:0) | H+ + Malonyl-[acyl-carrier protein] + Myristoyl-ACP (n-C14:0ACP) => 3-Oxohexadecanoyl-[acyl-carrier protein] + acyl carrier protein + CO2 | cytosol | 2.3.1.41 | CCO10_RS01910 and (CCO10_RS07690 or CCO10_RS05240) | -
3-oxoacyl-[acyl-carrier-protein] reductase (n-C16:0) | 3-Oxohexadecanoyl-[acyl-carrier protein] + H+ + NADPH <=> R-3-hydroxypalmitoyl-[acyl-carrier protein] + NADP+ | cytosol | 1.1.1.100 | (CCO10_RS00320 or CCO10_RS01890) or WP_002778432.1 | -
3-methylbutanoyl-ACPmalonyl-[acyl-carrier-protein] C-acyltransferase (decarboxylating) | 3-methylbutanoyl-ACP,isovaleryl-ACP + H+ + Malonyl-[acyl-carrier protein] => 5-methyl-3-oxo-hexanoyl-ACP + acyl carrier protein + CO2 | cytosol | 2.3.1.41 | CCO10_RS01910 and (CCO10_RS05240 or CCO10_RS07690) | -
5-methyl-3-oxo-hexanoyl-ACPNADP+ oxidoreductase | 5-methyl-3-oxo-hexanoyl-ACP + H+ + NADPH <=> 5-methyl-3-hydroxy-hexanoyl-ACP + NADP+ | cytosol | 1.1.1.100 | CCO10_RS00320 or CCO10_RS01890 | -
5-methyl-3-hydroxy-hexanoyl-ACP hydro-lyase | 5-methyl-3-hydroxy-hexanoyl-ACP => 5-methyl-trans-hex-2-enoyl-ACP + H2O | cytosol | 4.2.1.59 | - | -
5-methyl-trans-hex-2-enoyl-ACPNAD+ oxidoreductase (A-specific) | 5-methyl-trans-hex-2-enoyl-ACP + H+ + NADH => 5-methyl-hexanoyl-ACP + NAD+ | cytosol | 1.3.1.9 | CCO10_RS04585 | -
5-methyl-hexanoyl-ACPmalonyl-[acyl-carrier-protein] C-acyltransferase (decarboxylating) | 5-methyl-hexanoyl-ACP + H+ + Malonyl-[acyl-carrier protein] => 7-methyl-3-oxo-octanoyl-ACP + acyl carrier protein + CO2 | cytosol | 2.3.1.41 | (CCO10_RS05240 or CCO10_RS07690) and CCO10_RS01910 | -
7-methyl-3-oxo-octanoyl-ACPNADP+ oxidoreductase | 7-methyl-3-oxo-octanoyl-ACP + H+ + NADPH <=> 7-methyl-3-hydroxy-octanoyl-ACP + NADP+ | cytosol | 1.1.1.100 | CCO10_RS00320 or CCO10_RS01890 | -
7-methyl-3-hydroxy-octanoyl-ACP hydro-lyase | 7-methyl-3-hydroxy-octanoyl-ACP => 7-methyl-trans-oct-2-enoyl-ACP + H2O | cytosol | 4.2.1.59 | - | -
7-methyl-trans-oct-2-enoyl-ACPNAD+ oxidoreductase (A-specific) | 7-methyl-trans-oct-2-enoyl-ACP + H+ + NADH => 7-methyl-octanoyl-ACP + NAD+ | cytosol | 1.3.1.9 | CCO10_RS04585 | -
7-methyl-octanoyl-ACPmalonyl-[acyl-carrier-protein] C-acyltransferase (decarboxylating) | 7-methyl-octanoyl-ACP + H+ + Malonyl-[acyl-carrier protein] => 9-methyl-3-oxo-decanoyl-ACP + acyl carrier protein + CO2 | cytosol | 2.3.1.41 | CCO10_RS01910 and (CCO10_RS07690 or CCO10_RS05240) | -
9-methyl-3-oxo-decanoyl-ACPNADP+ oxidoreductase | 9-methyl-3-oxo-decanoyl-ACP + H+ + NADPH <=> 9-methyl-3-hydroxy-decanoyl-ACP + NADP+ | cytosol | 1.1.1.100 | CCO10_RS00320 or CCO10_RS01890 | -
9-methyl-3-hydroxy-decanoyl-ACP hydro-lyase | 9-methyl-3-hydroxy-decanoyl-ACP => 9-methyl-trans-dec-2-enoyl-ACP + H2O | cytosol | 4.2.1.59 | - | -
9-methyl-trans-dec-2-enoyl-ACPNAD+ oxidoreductase (A-specific) | 9-methyl-trans-dec-2-enoyl-ACP + H+ + NADH => 9-methyl-decanoyl-ACP + NAD+ | cytosol | 1.3.1.9 | CCO10_RS04585 | -
9-methyl-decanoyl-ACPmalonyl-[acyl-carrier-protein] C-acyltransferase (decarboxylating) | 9-methyl-decanoyl-ACP + H+ + Malonyl-[acyl-carrier protein] => 11-methyl-3-oxo-dodecanoyl-ACP + acyl carrier protein + CO2 | cytosol | 2.3.1.41 | CCO10_RS01910 and (CCO10_RS05240 or CCO10_RS07690) | -
11-methyl-3-oxo-dodecanoyl-ACPNADP+ oxidoreductase | 11-methyl-3-oxo-dodecanoyl-ACP + H+ + NADPH <=> 11-methyl-3-hydroxy-dodecanoyl-ACP + NADP+ | cytosol | 1.1.1.100 | CCO10_RS01890 or CCO10_RS00320 | -
11-methyl-3-hydroxy-dodecanoyl-ACP hydro-lyase | 11-methyl-3-hydroxy-dodecanoyl-ACP => 11-methyl-trans-dodec-2-enoyl-ACP + H2O | cytosol | 4.2.1.59 | - | -
11-methyl-trans-dodec-2-enoyl-ACPNAD+ oxidoreductase (A-specific) | 11-methyl-trans-dodec-2-enoyl-ACP + H+ + NADH => 11-methyl-dodecanoyl-ACP + NAD+ | cytosol | 1.3.1.9 | CCO10_RS04585 | -
11-methyl-dodecanoyl-ACPmalonyl-[acyl-carrier-protein] C-acyltransferase (decarboxylating) | 11-methyl-dodecanoyl-ACP + H+ + Malonyl-[acyl-carrier protein] => 13-methyl-3-oxo-tetra-decanoyl-ACP + acyl carrier protein + CO2 | cytosol | 2.3.1.41 | (CCO10_RS05240 or CCO10_RS07690) and CCO10_RS01910 | -
13-methyl-3-oxo-tetra-decanoyl-ACPNADP+ oxidoreductase | 13-methyl-3-oxo-tetra-decanoyl-ACP + H+ + NADPH <=> 13-methyl-3-hydroxy-tetra-decanoyl-ACP + NADP+ | cytosol | 1.1.1.100 | CCO10_RS01890 or CCO10_RS00320 | -
13-methyl-3-hydroxy-tetra-decanoyl-ACP hydro-lyase | 13-methyl-3-hydroxy-tetra-decanoyl-ACP => 13-methyl-trans-tetra-dec-2-enoyl-ACP + H2O | cytosol | 4.2.1.59 | - | -
13-methyl-trans-tetra-dec-2-enoyl-ACPNAD+ oxidoreductase (A-specific) | 13-methyl-trans-tetra-dec-2-enoyl-ACP + H+ + NADH => 13-methyl-tetra-decanoyl-ACP + NAD+ | cytosol | 1.3.1.9 | CCO10_RS04585 | -
13-methyl-tetra-decanoyl-ACPmalonyl-[acyl-carrier-protein] C-acyltransferase (decarboxylating) | 13-methyl-tetra-decanoyl-ACP + H+ + Malonyl-[acyl-carrier protein] => 15-methyl-3-oxo-hexa-decanoyl-ACP + acyl carrier protein + CO2 | cytosol | 2.3.1.41 | CCO10_RS01910 and (CCO10_RS07690 or CCO10_RS05240) | -
15-methyl-3-oxo-hexa-decanoyl-ACPNADP+ oxidoreductase | 15-methyl-3-oxo-hexa-decanoyl-ACP + H+ + NADPH <=> 15-methyl-3-hydroxy-hexa-decanoyl-ACP + NADP+ | cytosol | 1.1.1.100 | CCO10_RS00320 or CCO10_RS01890 | -
15-methyl-3-hydroxy-hexa-decanoyl-ACP hydro-lyase | 15-methyl-3-hydroxy-hexa-decanoyl-ACP => 15-methyl-trans-hexa-dec-2-enoyl-ACP + H2O | cytosol | 4.2.1.59 | - | -
15-methyl-trans-hexa-dec-2-enoyl-ACPNAD+ oxidoreductase (A-specific) | 15-methyl-trans-hexa-dec-2-enoyl-ACP + H+ + NADH => 15-methyl-hexa-decanoyl-ACP + NAD+ | cytosol | 1.3.1.9 | CCO10_RS04585 | -
4-methyl-3-oxo-hexanoyl-ACPmalonyl-[acyl-carrier-protein] C-acyltransferase (decarboxylating) | 2-methylbutanoyl-ACP,2-methylbutyryl-ACP + H+ + Malonyl-[acyl-carrier protein] => 4-methyl-3-oxo-hexanoyl-ACP + acyl carrier protein + CO2 | cytosol | 2.3.1.41 | (CCO10_RS05240 or CCO10_RS07690) and CCO10_RS01910 | -
4-methyl-3-oxo-hexanoyl-ACPNADP+ oxidoreductase | 4-methyl-3-oxo-hexanoyl-ACP + H+ + NADPH <=> 4-methyl-3-hydroxy-hexanoyl-ACP + NADP+ | cytosol | 1.1.1.100 | CCO10_RS01890 or CCO10_RS00320 | -
4-methyl-3-hydroxy-hexanoyl-ACP hydro-lyase | 4-methyl-3-hydroxy-hexanoyl-ACP => 4-methyl-trans-hex-2-enoyl-ACP + H2O | cytosol | 4.2.1.59 | - | -
4-methyl-trans-hex-2-enoyl-ACPNAD+ oxidoreductase (A-specific) | 4-methyl-trans-hex-2-enoyl-ACP + H+ + NADH => 4-methyl-hexanoyl-ACP + NAD+ | cytosol | 1.3.1.9 | CCO10_RS04585 | -
4-methyl-hexanoyl-ACPmalonyl-[acyl-carrier-protein] C-acyltransferase (decarboxylating) | 4-methyl-hexanoyl-ACP + H+ + Malonyl-[acyl-carrier protein] => 6-methyl-3-oxo-octanoyl-ACP + acyl carrier protein + CO2 | cytosol | 2.3.1.41 | (CCO10_RS05240 or CCO10_RS07690) and CCO10_RS01910 | -
6-methyl-3-oxo-octanoyl-ACPNADP+ oxidoreductase | 6-methyl-3-oxo-octanoyl-ACP + H+ + NADPH <=> 6-methyl-3-hydroxy-octanoyl-ACP + NADP+ | cytosol | 1.1.1.100 | CCO10_RS01890 or CCO10_RS00320 | -
6-methyl-3-hydroxy-octanoyl-ACP hydro-lyase | 6-methyl-3-hydroxy-octanoyl-ACP => 6-methyl-trans-oct-2-enoyl-ACP + H2O | cytosol | 4.2.1.59 | - | -
6-methyl-trans-oct-2-enoyl-ACPNAD+ oxidoreductase (A-specific) | 6-methyl-trans-oct-2-enoyl-ACP + H+ + NADH => 6-methyl-octanoyl-ACP + NAD+ | cytosol | 1.3.1.9 | CCO10_RS04585 | -
6-methyl-octanoyl-ACPmalonyl-[acyl-carrier-protein] C-acyltransferase (decarboxylating) | 6-methyl-octanoyl-ACP + H+ + Malonyl-[acyl-carrier protein] => 8-methyl-3-oxo-decanoyl-ACP + acyl carrier protein + CO2 | cytosol | 2.3.1.41 | (CCO10_RS05240 or CCO10_RS07690) and CCO10_RS01910 | -
8-methyl-3-oxo-decanoyl-ACPNADP+ oxidoreductase | 8-methyl-3-oxo-decanoyl-ACP + H+ + NADPH <=> 8-methyl-3-hydroxy-decanoyl-ACP + NADP+ | cytosol | 1.1.1.100 | CCO10_RS00320 or CCO10_RS01890 | -
8-methyl-3-hydroxy-decanoyl-ACP hydro-lyase | 8-methyl-3-hydroxy-decanoyl-ACP => 8-methyl-trans-dec-2-enoyl-ACP + H2O | cytosol | 4.2.1.59 | - | -
8-methyl-trans-dec-2-enoyl-ACPNAD+ oxidoreductase (A-specific) | 8-methyl-trans-dec-2-enoyl-ACP + H+ + NADH => 8-methyl-decanoyl-ACP + NAD+ | cytosol | 1.3.1.9 | CCO10_RS04585 | -
8-methyl-decanoyl-ACPmalonyl-[acyl-carrier-protein] C-acyltransferase (decarboxylating) | 8-methyl-decanoyl-ACP + H+ + Malonyl-[acyl-carrier protein] => 10-methyl-3-oxo-dodecanoyl-ACP + acyl carrier protein + CO2 | cytosol | 2.3.1.41 | (CCO10_RS05240 or CCO10_RS07690) and CCO10_RS01910 | -
10-methyl-3-oxo-dodecanoyl-ACPNADP+ oxidoreductase | 10-methyl-3-oxo-dodecanoyl-ACP + H+ + NADPH <=> 10-methyl-3-hydroxy-dodecanoyl-ACP + NADP+ | cytosol | 1.1.1.100 | CCO10_RS01890 or CCO10_RS00320 | -
10-methyl-3-hydroxy-dodecanoyl-ACP hydro-lyase | 10-methyl-3-hydroxy-dodecanoyl-ACP => 10-methyl-trans-dodec-2-enoyl-ACP + H2O | cytosol | 4.2.1.59 | - | -
10-methyl-trans-dodec-2-enoyl-ACPNAD+ oxidoreductase (A-specific) | 10-methyl-trans-dodec-2-enoyl-ACP + H+ + NADH => 10-methyl-dodecanoyl-ACP + NAD+ | cytosol | 1.3.1.9 | CCO10_RS04585 | -
10-methyl-dodecanoyl-ACPmalonyl-[acyl-carrier-protein] C-acyltransferase (decarboxylating) | 10-methyl-dodecanoyl-ACP + H+ + Malonyl-[acyl-carrier protein] => 12-methyl-3-oxo-tetra-decanoyl-ACP + acyl carrier protein + CO2 | cytosol | 2.3.1.41 | CCO10_RS01910 and (CCO10_RS05240 or CCO10_RS07690) | -
12-methyl-3-oxo-tetra-decanoyl-ACPNADP+ oxidoreductase | 12-methyl-3-oxo-tetra-decanoyl-ACP + H+ + NADPH <=> 12-methyl-3-hydroxy-tetra-decanoyl-ACP + NADP+ | cytosol | 1.1.1.100 | CCO10_RS01890 or CCO10_RS00320 | -
12-methyl-3-hydroxy-tetra-decanoyl-ACP hydro-lyase | 12-methyl-3-hydroxy-tetra-decanoyl-ACP => 12-methyl-trans-tetra-dec-2-enoyl-ACP + H2O | cytosol | 4.2.1.59 | - | -
12-methyl-trans-tetra-dec-2-enoyl-ACPNAD+ oxidoreductase (A-specific) | 12-methyl-trans-tetra-dec-2-enoyl-ACP + H+ + NADH => 12-methyl-tetra-decanoyl-ACP + NAD+ | cytosol | 1.3.1.9 | CCO10_RS04585 | -
12-methyl-tetra-decanoyl-ACPmalonyl-[acyl-carrier-protein] C-acyltransferase (decarboxylating) | 12-methyl-tetra-decanoyl-ACP + H+ + Malonyl-[acyl-carrier protein] => 14-methyl-3-oxo-hexa-decanoyl-ACP + acyl carrier protein + CO2 | cytosol | 2.3.1.41 | CCO10_RS01910 and (CCO10_RS07690 or CCO10_RS05240) | -
14-methyl-3-oxo-hexa-decanoyl-ACPNADP+ oxidoreductase | 14-methyl-3-oxo-hexa-decanoyl-ACP + H+ + NADPH <=> 14-methyl-3-hydroxy-hexa-decanoyl-ACP + NADP+ | cytosol | 1.1.1.100 | CCO10_RS00320 or CCO10_RS01890 | -
14-methyl-3-hydroxy-hexa-decanoyl-ACP hydro-lyase | 14-methyl-3-hydroxy-hexa-decanoyl-ACP => 14-methyl-trans-hexa-dec-2-enoyl-ACP + H2O | cytosol | 4.2.1.59 | - | -
14-methyl-trans-hexa-dec-2-enoyl-ACPNAD+ oxidoreductase (A-specific) | 14-methyl-trans-hexa-dec-2-enoyl-ACP + H+ + NADH => 14-methyl-hexa-decanoyl-ACP + NAD+ | cytosol | 1.3.1.9 | CCO10_RS04585 | -
10-methyl-trans-undec-2-enoyl-ACPNAD+ oxidoreductase (A-specific) | 10-methyl-trans-undec-2-enoyl-ACP + H+ + NADH => 10-methyl-undecanoyl-ACP + NAD+ | cytosol | 1.3.1.9 | CCO10_RS04585 | -
10-methyl-undecanoyl-ACPmalonyl-[acyl-carrier-protein] C-acyltransferase (decarboxylating) | 10-methyl-undecanoyl-ACP + H+ + Malonyl-[acyl-carrier protein] => 12-methyl-3-oxo-tridecanoyl-ACP + acyl carrier protein + CO2 | cytosol | 2.3.1.41 | CCO10_RS01910 and (CCO10_RS05240 or CCO10_RS07690) | -
12-methyl-3-oxo-tridecanoyl-ACPNADP+ oxidoreductase | 12-methyl-3-oxo-tridecanoyl-ACP + H+ + NADPH <=> 12-methyl-3-hydroxy-tridecanoyl-ACP + NADP+ | cytosol | 1.1.1.100 | CCO10_RS01890 or CCO10_RS00320 | -
12-methyl-trans-tridec-2-enoyl-ACPNAD+ oxidoreductase (A-specific) | 12-methyl-trans-tridec-2-enoyl-ACP + H+ + NADH => 12-methyl-tridecanoyl-ACP + NAD+ | cytosol | 1.3.1.9 | CCO10_RS04585 | -
12-methyl-tridecanoyl-ACPmalonyl-[acyl-carrier-protein] C-acyltransferase (decarboxylating) | 12-methyl-tridecanoyl-ACP + H+ + Malonyl-[acyl-carrier protein] => 14-methyl-3-oxo-pentadecanoyl-ACP + acyl carrier protein + CO2 | cytosol | 2.3.1.41 | (CCO10_RS07690 or CCO10_RS05240) and CCO10_RS01910 | -
14-methyl-3-oxo-pentadecanoyl-ACPNADP+ oxidoreductase | 14-methyl-3-oxo-pentadecanoyl-ACP + H+ + NADPH <=> 14-methyl-3-hydroxy-pentadecanoyl-ACP + NADP+ | cytosol | 1.1.1.100 | CCO10_RS00320 or CCO10_RS01890 | -
14-methyl-trans-pentadec-2-enoyl-ACPNAD+ oxidoreductase (A-specific) | 14-methyl-trans-pentadec-2-enoyl-ACP + H+ + NADH => 14-methyl-pentadecanoyl-ACP + NAD+ | cytosol | 1.3.1.9 | CCO10_RS04585 | -
enoyl-[acyl-carrier-protein] reductase (NADH) (n-C16:0) | H+ + NADH + trans-Hexadec-2-enoyl-[acyl-carrier protein] => NAD+ + Palmitoyl-ACP (n-C16:0ACP) | cytosol | 1.3.1.9 | CCO10_RS04585 | -
3-oxoacyl-[acyl-carrier-protein] synthase (n-C18:0) | H+ + Malonyl-[acyl-carrier protein] + Palmitoyl-ACP (n-C16:0ACP) => 3-Oxooctadecanoyl-[acyl-carrier protein] + acyl carrier protein + CO2 | cytosol | 2.3.1.41 | CCO10_RS01910 and (CCO10_RS07690 or CCO10_RS05240) | -
3-oxoacyl-[acyl-carrier-protein] reductase (n-C18:0) | 3-Oxooctadecanoyl-[acyl-carrier protein] + H+ + NADPH <=> (R)-3-Hydroxyoctadecanoyl-[acyl-carrier protein] + NADP+ | cytosol | 1.1.1.100 | CCO10_RS01890 or CCO10_RS00320 | -
enoyl-[acyl-carrier-protein] reductase (NADH) (n-C18:0) | H+ + NADH + trans-octadec-2-enoyl-[acyl-carrier protein] => NAD+ + Octadecanoyl-ACP (n-C18:0ACP) | cytosol | 1.3.1.9 | CCO10_RS04585 | -
4-methyl-trans-pent-2-enoyl-ACPNAD+ oxidoreductase (A-specific) | 4-methyl-trans-pent-2-enoyl-ACP + H+ + NADH => 4-methyl-pentanoyl-ACP + NAD+ | cytosol | 1.3.1.9 | CCO10_RS04585 | -
4-methyl-pentanoyl-ACPmalonyl-[acyl-carrier-protein] C-acyltransferase (decarboxylating) | 4-methyl-pentanoyl-ACP + H+ + Malonyl-[acyl-carrier protein] => 6-methyl-3-oxo-heptanoyl-ACP + acyl carrier protein + CO2 | cytosol | 2.3.1.41 | CCO10_RS01910 and (CCO10_RS07690 or CCO10_RS05240) | -
6-methyl-3-oxo-heptanoyl-ACPNADP+ oxidoreductase | 6-methyl-3-oxo-heptanoyl-ACP + H+ + NADPH <=> 6-methyl-3-hydroxy-heptanoyl-ACP + NADP+ | cytosol | 1.1.1.100 | CCO10_RS01890 or CCO10_RS00320 | -
6-methyl-trans-hept-2-enoyl-ACPNAD+ oxidoreductase (A-specific) | 6-methyl-trans-hept-2-enoyl-ACP + H+ + NADH => 6-methyl-heptanoyl-ACP + NAD+ | cytosol | 1.3.1.9 | CCO10_RS04585 | -
6-methyl-heptanoyl-ACPmalonyl-[acyl-carrier-protein] C-acyltransferase (decarboxylating) | 6-methyl-heptanoyl-ACP + H+ + Malonyl-[acyl-carrier protein] => 8-methyl-3-oxo-nonanoyl-ACP + acyl carrier protein + CO2 | cytosol | 2.3.1.41 | CCO10_RS01910 and (CCO10_RS07690 or CCO10_RS05240) | -
8-methyl-3-oxo-nonanoyl-ACPNADP+ oxidoreductase | 8-methyl-3-oxo-nonanoyl-ACP + H+ + NADPH <=> 8-methyl-3-hydroxy-nonanoyl-ACP + NADP+ | cytosol | 1.1.1.100 | CCO10_RS01890 or CCO10_RS00320 | -
8-methyl-trans-non-2-enoyl-ACPNAD+ oxidoreductase (A-specific) | 8-methyl-trans-non-2-enoyl-ACP + H+ + NADH => 8-methyl-nonanoyl-ACP + NAD+ | cytosol | 1.3.1.9 | CCO10_RS04585 | -
8-methyl-nonanoyl-ACPmalonyl-[acyl-carrier-protein] C-acyltransferase (decarboxylating) | 8-methyl-nonanoyl-ACP + H+ + Malonyl-[acyl-carrier protein] => 10-methyl-3-oxo-undecanoyl-ACP + acyl carrier protein + CO2 | cytosol | 2.3.1.41 | (CCO10_RS07690 or CCO10_RS05240) and CCO10_RS01910 | -
10-methyl-3-oxo-undecanoyl-ACPNADP+ oxidoreductase | 10-methyl-3-oxo-undecanoyl-ACP + H+ + NADPH <=> 10-methyl-3-hydroxy-undecanoyl-ACP + NADP+ | cytosol | 1.1.1.100 | CCO10_RS01890 or CCO10_RS00320 | -
Fatty-Acid- Coenzyme A Ligase (Tetradecanoate) | ATP + CoA + tetradecanoate (n-C14:0) => AMP + Diphosphate + Tetradecanoyl-CoA (n-C14:0CoA) | cytosol | 6.2.1.3 | - | -
beta-ketoacyl-ACP synthase | Acetyl-ACP + H+ + Malonyl-[acyl-carrier protein] => acyl carrier protein + Acetoacetyl-ACP + CO2 | cytosol | 2.3.1.41 | CCO10_RS01910 and (CCO10_RS07690 or CCO10_RS05240) | -
3-oxoacyl-[acyl-carrier-protein] reductase (n-C4:0) | Acetoacetyl-ACP + H+ + NADPH <=> (3R)-3-Hydroxyacyl-[acyl-carrier protein] + NADP+ | cytosol | 1.1.1.100 | (CCO10_RS01890 or CCO10_RS00320) or WP_002778432.1 | -
3-hydroxyacyl-[acyl-carrier-protein] dehydratase (n-C4:0) | (3R)-3-Hydroxyacyl-[acyl-carrier protein] => But-2-enoyl-[acyl-carrier protein] + H2O | cytosol | 4.2.1.59 | - | -
enoyl-[acyl-carrier-protein] reductase (NADH) (n-C4:0) | But-2-enoyl-[acyl-carrier protein] + H+ + NADH => Butyryl-ACP (n-C4:0ACP) + NAD+ | cytosol | 1.3.1.9 | CCO10_RS04585 | -
3-oxoacyl-[acyl-carrier-protein] synthase (n-C6:0) | Butyryl-ACP (n-C4:0ACP) + H+ + Malonyl-[acyl-carrier protein] => 3-Oxohexanoyl-[acyl-carrier protein] + acyl carrier protein + CO2 | cytosol | 2.3.1.41 | CCO10_RS01910 and (CCO10_RS07690 or CCO10_RS05240) | -
3-oxoacyl-[acyl-carrier-protein] reductase (n-C6:0) | 3-Oxohexanoyl-[acyl-carrier protein] + H+ + NADPH <=> (R)-3-Hydroxyhexanoyl-[acyl-carrier protein] + NADP+ | cytosol | 1.1.1.100 | (CCO10_RS00320 or CCO10_RS01890) or WP_002778432.1 | -
3-hydroxyacyl-[acyl-carrier-protein] dehydratase (n-C6:0) | (R)-3-Hydroxyhexanoyl-[acyl-carrier protein] => H2O + trans-Hex-2-enoyl-[acyl-carrier protein] | cytosol | 4.2.1.59 | - | -
enoyl-[acyl-carrier-protein] reductase (NADH) (n-C6:0) | H+ + NADH + trans-Hex-2-enoyl-[acyl-carrier protein] => Hexanoyl-ACP (n-C6:0ACP) + NAD+ | cytosol | 1.3.1.9 | CCO10_RS04585 | -
3-oxoacyl-[acyl-carrier-protein] synthase (n-C8:0) | H+ + Hexanoyl-ACP (n-C6:0ACP) + Malonyl-[acyl-carrier protein] => 3-Oxooctanoyl-[acyl-carrier protein] + acyl carrier protein + CO2 | cytosol | 2.3.1.41 | CCO10_RS01910 and (CCO10_RS07690 or CCO10_RS05240) | -
3-oxoacyl-[acyl-carrier-protein] reductase (n-C8:0) | 3-Oxooctanoyl-[acyl-carrier protein] + H+ + NADPH <=> (R)-3-Hydroxyoctanoyl-[acyl-carrier protein] + NADP+ | cytosol | 1.1.1.100 | (CCO10_RS00320 or CCO10_RS01890) or WP_002778432.1 | -
3-hydroxyacyl-[acyl-carrier-protein] dehydratase (n-C8:0) | (R)-3-Hydroxyoctanoyl-[acyl-carrier protein] => H2O + trans-Oct-2-enoyl-[acyl-carrier protein] | cytosol | 4.2.1.59 | - | -
enoyl-[acyl-carrier-protein] reductase (NADH) (n-C8:0) | H+ + NADH + trans-Oct-2-enoyl-[acyl-carrier protein] => NAD+ + Octanoyl-ACP (n-C8:0ACP) | cytosol | 1.3.1.9 | CCO10_RS04585 | -
3-oxoacyl-[acyl-carrier-protein] synthase (n-C10:0) | H+ + Malonyl-[acyl-carrier protein] + Octanoyl-ACP (n-C8:0ACP) => 3-Oxodecanoyl-[acyl-carrier protein] + acyl carrier protein + CO2 | cytosol | 2.3.1.41 | (CCO10_RS07690 or CCO10_RS05240) and CCO10_RS01910 | -
3-oxoacyl-[acyl-carrier-protein] reductase (n-C10:0) | 3-Oxodecanoyl-[acyl-carrier protein] + H+ + NADPH <=> (R)-3-Hydroxydecanoyl-[acyl-carrier protein] + NADP+ | cytosol | 1.1.1.100 | (CCO10_RS00320 or CCO10_RS01890) or WP_002778432.1 | -
3-hydroxyacyl-[acyl-carrier-protein] dehydratase (n-C10:0) | (R)-3-Hydroxydecanoyl-[acyl-carrier protein] => H2O + trans-Dec-2-enoyl-[acyl-carrier protein] | cytosol | 4.2.1.59 | - | -
enoyl-[acyl-carrier-protein] reductase (NADH) (n-C10:0) | H+ + NADH + trans-Dec-2-enoyl-[acyl-carrier protein] => Decanoyl-ACP (n-C10:0ACP) + NAD+ | cytosol | 1.3.1.9 | CCO10_RS04585 | -
3-oxoacyl-[acyl-carrier-protein] synthase (n-C12:0) | Decanoyl-ACP (n-C10:0ACP) + H+ + Malonyl-[acyl-carrier protein] => 3-Oxododecanoyl-[acyl-carrier protein] + acyl carrier protein + CO2 | cytosol | 2.3.1.41 | CCO10_RS01910 and (CCO10_RS07690 or CCO10_RS05240) | -
3-oxoacyl-[acyl-carrier-protein] reductase (n-C12:0) | 3-Oxododecanoyl-[acyl-carrier protein] + H+ + NADPH <=> (R)-3-Hydroxydodecanoyl-[acyl-carrier protein] + NADP+ | cytosol | 1.1.1.100 | (CCO10_RS00320 or CCO10_RS01890) or WP_002778432.1 | -
3-hydroxyacyl-[acyl-carrier-protein] dehydratase (n-C12:0) | (R)-3-Hydroxydodecanoyl-[acyl-carrier protein] => H2O + trans-Dodec-2-enoyl-[acyl-carrier protein] | cytosol | 4.2.1.59 | - | -
enoyl-[acyl-carrier-protein] reductase (NADH) (n-C12:0) | H+ + NADH + trans-Dodec-2-enoyl-[acyl-carrier protein] => Dodecanoyl-ACP (n-C12:0ACP) + NAD+ | cytosol | 1.3.1.9 | CCO10_RS04585 | -
Fatty acid biosynthesis (n-C18:0) | Acetoacetyl-ACP + 23 H+ + 7 Malonyl-[acyl-carrier protein] + 16 NADPH => 7 acyl carrier protein + 7 CO2 + 8 H2O + 16 NADP+ + Octadecanoyl-ACP (n-C18:0ACP) | cytosol | - | - | -
Fatty Acid Synthase Polyunsaturated Fatty Acid Biosynthesis | 3-Oxostearoyl-ACP + H+ + NADPH => 3-Hydroxystearoyl-ACP + NADP+ | cytosol | 2.3.1.85 | WP_002778432.1 | -

Genes: CCO10_RS00320, CCO10_RS01890, WP_002778432.1, CCO10_RS07690, CCO10_RS05240, CCO10_RS01910, CCO10_RS04585

Subsystem: Fatty acid synthesis